Phenylalanine, tyrosine and tryptophan biosynthesis in an organism or community that the file does not name
Subsystem of gapfilled_cpd00042_c0 (C-CoMP-STC/GEM-mit1002), a genome-scale metabolic model of an organism or community that the file does not name. It holds 20 reactions and 17 genes.
The model file names no subsystems; reactions are grouped by the subsystem or pathway that their identifiers have in BiGG, VMH, KEGG or MetaCyc, so a group may be only a fragment of its pathway.

- ATP + Shikimate → ADP + H+ + 3-phosphoshikimate in the cytosol. ATP:shikimate 3-phosphotransferase (EC 2.7.1.71), encoded by 432.
- Phosphoenolpyruvate + 3-phosphoshikimate ⇌ Phosphate + 5-O--1-Carboxyvinyl-3-phosphoshikimate in the cytosol. Phosphoenolpyruvate:3-phosphoshikimate 5-O-(1-carboxyvinyl)-transferase (EC 2.5.1.19), encoded by 1275 or 2106.
- 5-O--1-Carboxyvinyl-3-phosphoshikimate → Phosphate + Chorismate in the cytosol. 5-O-(1-Carboxyvinyl)-3-phosphoshikimate phosphate-lyase (chorismate-forming) (EC 4.2.3.5), encoded by 1194.
- L-Glutamine + Chorismate → Pyruvate + L-Glutamate + H+ + Anthranilate in the cytosol. Chorismate pyruvate-lyase (amino-accepting) (EC 4.1.3.27), encoded by 1377 and 1376.
- Anthranilate + PRPP → PPi + H+ + N-5-phosphoribosyl-anthranilate in the cytosol. N-(5-Phospho-D-ribosyl)anthranilate:pyrophosphate phosphoribosyl-transferase (EC 2.4.2.18), encoded by 1375.
- N-5-phosphoribosyl-anthranilate ⇌ 1-(2-carboxyphenylamino)-1-deoxyribulose 5-phosphate in the cytosol. N-(5-Phospho-beta-D-ribosyl)anthranilate ketol-isomerase (EC 5.3.1.24), encoded by 1374.
- H+ + 1-(2-carboxyphenylamino)-1-deoxyribulose 5-phosphate → H2O + CO2 + Indoleglycerol phosphate in the cytosol. 1-(2-Carboxyphenylamino)-1-deoxy-D-ribulose-5-phosphate carboxy-lyase(cyclizing) (EC 4.1.1.48), encoded by 1374.
- Indoleglycerol phosphate ⇌ Glyceraldehyde3-phosphate + indol in the cytosol. (1S,2R)-1-C-(indol-3-yl)glycerol 3-phosphate D-glyceraldehyde-3-phosphate-lyase (EC 4.1.2.8, 4.2.1.20), encoded by 1373 and 1372.
- L-Serine + indol → H2O + L-Tryptophan in the cytosol. L-serine hydro-lyase (adding indole; L-tryptophan-forming) (EC 4.2.1.122, 4.2.1.20), encoded by 1373 and 1372.
- Chorismate → Prephenate in the cytosol. Chorismate pyruvatemutase (EC 5.4.99.5), encoded by 1276 or 1275 or 1276.
- NAD + Prephenate → NADH + CO2 + p-hydroxyphenylpyruvate in the cytosol. Prephenate:NAD+ oxidoreductase(decarboxylating) (EC 1.3.1.12), encoded by 1275 or 2106.
- NADP + Prephenate → NADPH + CO2 + p-hydroxyphenylpyruvate in the cytosol. Prephenate:NADP+ oxidoreductase(decarboxylating) (EC 1.3.1.13), encoded by 1275.
- H+ + Prephenate → H2O + CO2 + Phenylpyruvate in the cytosol. prephenate hydro-lyase (decarboxylating; phenylpyruvate-forming) (EC 4.2.1.51, 4.2.1.91), encoded by 1276 or 1276 or 1275.
- NH3 + Chorismate → H2O + Pyruvate + H+ + Anthranilate in the cytosol. chorismate pyruvate-lyase (amino-accepting; anthranilate-forming) (EC 4.1.3.27), encoded by 1377 and 1376.
- NADP + Shikimate ⇌ NADPH + H+ + 3-Dehydroshikimate in the cytosol. Shikimate:NADP+ 3-oxidoreductase (EC 1.1.1.25, 1.1.1.282), encoded by 28.
- 3-Dehydroshikimate → H2O + Protocatechuate in the cytosol. 3-Dehydroshikimate hydro-lyase (EC 4.2.1.118), encoded by 1984.
- H2O + Phosphoenolpyruvate + D-Erythrose4-phosphate → Phosphate + DAHP in the cytosol. Phosphoenolpyruvate:D-erythrose-4-phosphate C-(1-carboxyvinyl)transferase (phosphate hydrolysing, 2-carboxy-2-oxoethyl-forming) (EC 2.5.1.54, 4.1.2.15), encoded by 1343 and 1274.
- DAHP → Phosphate + 5-Dehydroquinate in the cytosol. 2-Dehydro-3-deoxy-D-arabino-heptonate 7-phosphate phosphate-lyase (cyclyzing) (EC 4.2.3.4), encoded by 431.
- 5-Dehydroquinate → H2O + 3-Dehydroshikimate in the cytosol. 3-Dehydroquinate hydro-lyase (EC 4.2.1.10), encoded by 3820.
- NAD + Pretyrosine → NADH + CO2 + L-Tyrosine in the cytosol. L-arogenate:NAD+ oxidoreductase (EC 1.3.1.43, 1.3.1.79), encoded by 1275.